One subsystem of KBase model GCF_001011035.1, a genome-scale metabolic model of Streptomyces sp. CNQ-509: 7 reactions and 10 genes.
The model file names no subsystems; reactions are grouped by the subsystem or pathway that their identifiers have in BiGG, VMH, KEGG or MetaCyc, so a group may be only a fragment of its pathway.

1. D-xylose aldose-ketose-isomerase, EC 5.3.1.5
   Xylose <-> D-Lyxulose  (cytosol)
   Genes: AA958_RS02445

2. ATP:D-xylulose 5-phosphotransferase, EC 2.7.1.17
   ATP + D-Lyxulose <-> ADP + H+ + D-Xylulose5-phosphate  (cytosol)
   Genes: AA958_RS27955 and AA958_RS02450 and AA958_RS27375

3. UTP:alpha-D-glucose-1-phosphate uridylyltransferase, EC 2.7.7.9
   UTP + Glucose-1-phosphate <-> PPi + UDP-glucose  (cytosol)
   Genes: AA958_RS12350

4. 2,5-dioxopentanoate:NADP+ 5-oxidoreductase, EC 1.2.1.26, 1.2.1.3
   H2O + NADP + 2,5-Dioxopentanoate -> NADPH + 2-Oxoglutarate + 2 H+  (cytosol)
   Genes: AA958_RS05410

5. ATP:L-xylulose 1-phosphotransferase, EC 2.7.1.5
   ATP + L-Lyxulose <-> ADP + H+ + L-Xylulose 1-phosphate  (cytosol)
   Genes: AA958_RS02230

6. L-Arabitol:NADP+ 1-oxidoreductase, EC 1.1.1.21
   NADP + L-Lyxitol <-> NADPH + H+ + L-Arabinose  (cytosol)
   Genes: AA958_RS28790 and AA958_RS33645

7. D-mannonate hydro-lyase, EC 4.2.1.8
   D-Mannonate -> H2O + 2-keto-3-deoxygluconate  (cytosol)
   Genes: AA958_RS14220

Genes: AA958_RS27955, AA958_RS02450, AA958_RS27375, AA958_RS02445, AA958_RS12350, AA958_RS05410, AA958_RS02230, AA958_RS28790, AA958_RS33645, AA958_RS14220

Subsystem: Pentose and glucuronate interconversions